Isoprenoid Biosynthesis in Vibrio cholerae O395
Subsystem of Vibrio cholerae O395 SEED model (ModelSEED/ProjectNotebooks), a genome-scale metabolic model of Vibrio cholerae O395. It holds 3 reactions and 2 genes.

- NADH + H+ + 2-C-methyl-D-erythritol2-4-cyclodiphosphate → H2O + NAD + 1-Hydroxy-2-methyl-2-butenyl 4-diphosphate in the cytosol. MECDPDH, encoded by peg.1113.
- NADH + H+ + 1-Hydroxy-2-methyl-2-butenyl 4-diphosphate → H2O + NAD + Isopentenyldiphosphate in the cytosol. 1-hydroxy-2-methyl-2-(E)-butenyl 4-diphosphate reductase (ipdp) (EC 1.17.1.2), encoded by peg.1053.
- NADH + H+ + 1-Hydroxy-2-methyl-2-butenyl 4-diphosphate → H2O + NAD + DMAPP in the cytosol. 1-hydroxy-2-methyl-2-(E)-butenyl 4-diphosphate reductase (dmpp) (EC 1.17.1.2), encoded by peg.1053.

Genes: peg.1053, peg.1113